A KEGG organism pathway
Organism: Candidate division SR1 bacterium Aalborg_AAW-1 (Prokaryotes > Bacteria > Bacteria incertae sedis > unclassified Absconditabacteria)
Projected from a reference pathway through KEGG orthologs, so not all of it need apply to this organism.
Only part of this genome's gene assignments is listed here.

Reactions
3'-Phosphoadenylyl sulfate => Adenylyl sulfate. 3'-Phosphoadenylyl sulfate + H2O <=> Adenylyl sulfate + Orthophosphate (R00508, EC 3.1.3.7). Catalysed by bifunctional oligoribonuclease and PAP phosphatase NrnA: nrnA (XF24_00016).

The pathway described above: Sulfur metabolism - Candidate division SR1 bacterium Aalborg_AAW-1
KEGG pathway srg00920
Class: Metabolism > Energy metabolism
